# Cardiolipin Biosynthesis CL(18:2(9Z,12Z)/18:3(9Z,12Z,15Z)/20:1(11Z)/22:1(13Z)) (SMP0099768, PW100791)

Organism: Drosophila melanogaster
Category: Metabolic

## Summary
Cardiolipin (CL) is an important component of the inner mitochondrial membrane where it constitutes about 20% of the total lipid composition. It is essential for the optimal function of numerous enzymes that are involved in mitochondrial energy metabolism (Wikipedia). Cardiolipin biosynthesis occurs mainly in the mitochondria, but there also exists an alternative synthesis route for CDP-diacylglycerol that takes place in the endoplasmic reticulum. This second route may supplement this pathway. All membrane-localized enzymes are coloured dark green in the image. First, dihydroxyacetone phosphate (or glycerone phosphate) from glycolysis is used by the cytosolic enzyme glycerol-3-phosphate dehydrogenase [NAD(+)] to synthesize sn-glycerol 3-phosphate. Second, the mitochondrial outer membrane enzyme glycerol-3-phosphate acyltransferase esterifies an acyl-group to the sn-1 position of sn-glycerol 3-phosphate to form 1-acyl-sn-glycerol 3-phosphate (lysophosphatidic acid or LPA). Third, the enzyme 1-acyl-sn-glycerol-3-phosphate acyltransferase converts LPA into phosphatidic acid (PA or 1,2-diacyl-sn-glycerol 3-phosphate) by esterifying an acyl-group to the sn-2 position of the glycerol backbone. PA is then transferred to the inner mitochondrial membrane to continue cardiolipin synthesis. Fourth, magnesium-dependent phosphatidate cytidylyltransferase catalyzes the conversion of PA into CDP-diacylglycerol. Fifth, CDP-diacylglycerol--glycerol-3-phosphate 3-phosphatidyltransferase synthesizes phosphatidylglycerophosphate (PGP). Sixth, phosphatidylglycerophosphatase and protein-tyrosine phosphatase dephosphorylates PGP to form phosphatidylglycerol (PG). Last, cardiolipin synthase catalyzes the synthesis of cardiolipin by transferring a phosphatidyl group from a second CDP-diacylglycerol to PG. It requires a divalent metal cation cofactor.

## Proteins
Phosphatidate cytidylyltransferase (CdsA-RA, B6IDT4); BcDNA.GH07066 (mino, Q9Y137); 1-acyl-sn-glycerol-3-phosphate acyltransferase (Agpat1, Q9VYJ4); Glycerol-3-phosphate dehydrogenase [NAD(+)], cytoplasmic (Gpdh, Q9VML0); CDP-diacylglycerol--glycerol-3-phosphate 3-phosphatidyltransferase (PL D, Q9VE36); Phosphatidylglycerophosphatase and protein-tyrosine phosphatase 1 (PTPMT1, Q9VCI6); Probable cardiolipin synthase (CMP-forming) (CLS, Q9VBN4)

## Metabolites
CDP-DG(18:2(9Z,12Z)/18:3(9Z,12Z,15Z)); CDP-DG(20:1(11Z)/22:1(13Z)); CL(18:2(9Z,12Z)/18:3(9Z,12Z,15Z)/20:1(11Z)/22:1(13Z)); Coenzyme A; Cytidine monophosphate; Cytidine triphosphate; Dihydroxyacetone phosphate; Glycerol 3-phosphate; Hydrogen Ion; LPA(18:2(9Z,12Z)/0:0); Linoleoyl-CoA; NAD; NADH; PA(18:2(9Z,12Z)/18:3(9Z,12Z,15Z)); PG(18:2(9Z,12Z)/18:3(9Z,12Z,15Z)); PGP(18:2(9Z,12Z)/18:3(9Z,12Z,15Z)); Phosphate; Pyrophosphate; Water; alpha-Linolenoyl-CoA

## Reactions and transport
1. NADH + Dihydroxyacetone phosphate + Hydrogen Ion => NAD + Glycerol 3-phosphate; catalysed by Glycerol-3-phosphate dehydrogenase [NAD(+)], cytoplasmic (Gpdh)
2. Linoleoyl-CoA + Glycerol 3-phosphate => Coenzyme A + LPA(18:2(9Z,12Z)/0:0); catalysed by BcDNA.GH07066 (mino)
3. alpha-Linolenoyl-CoA + LPA(18:2(9Z,12Z)/0:0) => PA(18:2(9Z,12Z)/18:3(9Z,12Z,15Z)) + Coenzyme A; catalysed by 1-acyl-sn-glycerol-3-phosphate acyltransferase (Agpat1)
4. Transport: PA(18:2(9Z,12Z)/18:3(9Z,12Z,15Z)) [Mitochondrial Outer Membrane] => PA(18:2(9Z,12Z)/18:3(9Z,12Z,15Z)) [Mitochondrial Inner Membrane]
5. PA(18:2(9Z,12Z)/18:3(9Z,12Z,15Z)) + Cytidine triphosphate => CDP-DG(18:2(9Z,12Z)/18:3(9Z,12Z,15Z)) + Pyrophosphate; catalysed by Phosphatidate cytidylyltransferase (CdsA-RA); EC 2.7.7.41
6. CDP-DG(18:2(9Z,12Z)/18:3(9Z,12Z,15Z)) + Glycerol 3-phosphate => Cytidine monophosphate + PGP(18:2(9Z,12Z)/18:3(9Z,12Z,15Z)); catalysed by CDP-diacylglycerol--glycerol-3-phosphate 3-phosphatidyltransferase (PL D); EC 2.7.8.5
7. Water + PGP(18:2(9Z,12Z)/18:3(9Z,12Z,15Z)) => PG(18:2(9Z,12Z)/18:3(9Z,12Z,15Z)) + Phosphate; catalysed by Phosphatidylglycerophosphatase and protein-tyrosine phosphatase 1 (PTPMT1)
8. PG(18:2(9Z,12Z)/18:3(9Z,12Z,15Z)) + CDP-DG(20:1(11Z)/22:1(13Z)) => Cytidine monophosphate + CL(18:2(9Z,12Z)/18:3(9Z,12Z,15Z)/20:1(11Z)/22:1(13Z)); catalysed by Probable cardiolipin synthase (CMP-forming) (CLS)

## Linked pathways
Glycolysis via Dihydroxyacetone phosphate

## References
PMID 21676256, PMID 22409430